One subsystem of Lactobacillus mucosae DPC 6426 (Tjmoutinho/Lactobacillus), a genome-scale metabolic model of Limosilactobacillus mucosae: 11 reactions and 6 genes.
The model file names no subsystems; reactions are grouped by the subsystem or pathway that their identifiers have in BiGG, VMH, KEGG or MetaCyc, so a group may be only a fragment of its pathway.

1. ATP:pantothenate 4'-phosphotransferase, EC 2.7.1.33
   ATP + PAN <=> ADP + H+ + 4-phosphopantothenate  (cytosol)
   Genes: 97478_._11_._peg_._693 or 97478_._11_._peg_._693

2. (R)-4'-Phosphopantothenate:L-cysteine ligase, EC 6.3.2.5
   CTP + L-Cysteine + 4-phosphopantothenate => PPi + CMP + 2 H+ + (R)-4'-Phosphopantothenoyl-L-cysteine  (cytosol)
   Genes: 97478_._11_._peg_._1278

3. ATP:pantothenate 4'-phosphotransferase, EC 2.7.1.33
   ATP + N-Pantothenoylcysteine <=> ADP + H+ + (R)-4'-Phosphopantothenoyl-L-cysteine  (cytosol)
   Genes: 97478_._11_._peg_._693

4. N-[(R)-4'-Phosphopantothenoyl]-L-cysteine carboxy-lyase, EC 4.1.1.36
   H+ + (R)-4'-Phosphopantothenoyl-L-cysteine => CO2 + Phosphopantetheine  (cytosol)
   Genes: 97478_._11_._peg_._1278 and 97478_._11_._peg_._1278

5. ATP:pantetheine-4'-phosphate adenylyltransferase, EC 2.7.7.3
   ATP + Phosphopantetheine <=> PPi + Dephospho-CoA  (cytosol)
   Genes: 97478_._11_._peg_._914

6. ATP:dephospho-CoA 3'-phosphotransferase, EC 2.7.1.24
   ATP + Dephospho-CoA => ADP + CoA + H+  (cytosol)
   Genes: 97478_._11_._peg_._1454

7. ATP:pantothenate 4'-phosphotransferase, EC 2.7.1.33, 2.7.1.34
   ATP + Pantetheine <=> ADP + H+ + Phosphopantetheine  (cytosol)
   Genes: 97478_._11_._peg_._693

8. (R)-4'-Phosphopantothenate:L-cysteine ligase, EC 6.3.2.5, 6.3.2.51
   ATP + L-Cysteine + 4-phosphopantothenate => PPi + AMP + 2 H+ + (R)-4'-Phosphopantothenoyl-L-cysteine  (cytosol)
   Genes: 97478_._11_._peg_._1278

9. (R)-Pantoate:NADP+ 2-oxidoreductase, EC 1.1.1.169
   NADP + Pantoate <=> NADPH + H+ + 2-Dehydropantoate  (cytosol)
   Genes: 97478_._11_._peg_._87 or 97478_._11_._peg_._87

10. 5,10-Methylenetetrahydrofolate:3-methyl-2-oxobutanoate hydroxymethyltransferase, EC 2.1.2.11
   H2O + 3-Methyl-2-oxobutanoate + 5-10-Methylenetetrahydrofolate <=> Tetrahydrofolate + 2-Dehydropantoate  (cytosol)
   Genes: 97478_._11_._peg_._831

11. CoA:apo-[acyl-carrier-protein] pantetheinephosphotransferase, EC 2.7.8.-, 2.7.8.7
   CoA + apo-ACP => Adenosine 3-5-bisphosphate + ACP  (cytosol)

Subsystem: Pantothenate and CoA biosynthesis